YL58 (AGStecher/OMM12-Resource): guanosine nucleotides degradation I
Organism: Blautia producta
29 reactions and 8 genes.

- H2O + AMP -> Phosphate + Adenosine in the cytosol. Adenosine 5'-monophosphate phosphohydrolase (EC 3.1.3.5), no gene assigned.
- H2O + Adenosine -> Adenine + D-Ribose in the cytosol. Adenosine ribohydrolase (EC 3.2.2.1), encoded by QQQ93594_1.
- H2O + Xanthosine <-> D-Ribose + XAN in the cytosol. Xanthosine ribohydrolase (EC 3.2.2.1), encoded by QQQ93594_1.
- H2O + Nebularine <-> D-Ribose + Purine in the cytosol. N-D-ribosylpurine ribohydrolase (EC 3.2.2.1), encoded by QQQ93594_1.
- H2O + Nebularine <-> Purine + beta-D-Ribofuranose in the cytosol. N-D-ribosylpurine ribohydrolase (EC 3.2.2.1), encoded by QQQ93594_1.
- H2O + Adenosine <-> Adenine + beta-D-Ribofuranose in the cytosol. Adenosine ribohydrolase (EC 3.2.2.1), encoded by QQQ93594_1.
- H2O + Guanosine <-> Guanine + beta-D-Ribofuranose in the cytosol. Guanosine ribohydrolase (EC 3.2.2.1), encoded by QQQ93594_1.
- H2O + Inosine <-> HYXN + beta-D-Ribofuranose in the cytosol. Inosine ribohydrolase (EC 3.2.2.1), no gene assigned.
- H2O + NAD + HYXN <-> H+ + NADH + XAN in the cytosol. hypoxanthine:NAD+ oxidoreductase (EC 1.17.1.4, 1.1.1.204), encoded by QQQ91491_1 and (QQQ92478_1 or QQQ93274_1 or QQQ93741_1 or QQQ94083_1 or QQQ94750_1) and QQQ92479_1.
- H2O + NAD + XAN <-> H+ + NADH + Urate in the cytosol. xanthine:NAD+ oxidoreductase (EC 1.17.1.4, 1.1.1.204), encoded by QQQ91491_1 and (QQQ92478_1 or QQQ93274_1 or QQQ93741_1 or QQQ94083_1 or QQQ94750_1) and QQQ92479_1.
- H2O + Xanthosine <-> XAN + beta-D-Ribofuranose in the cytosol. Xanthosine ribohydrolase (EC 3.2.2.1), encoded by QQQ93594_1.
- H2O + CMP -> Phosphate + Cytidine in the cytosol. Cytidine-5'-monophosphate phosphohydrolase (EC 3.1.3.5), no gene assigned.
- H2O + UMP -> Phosphate + Uridine in the cytosol. Uridine 5'-monophosphate phosphohydrolase (EC 3.1.3.5), no gene assigned.
- H2O + IMP -> Phosphate + Inosine in the cytosol. Inosine 5'-monophosphate phosphohydrolase (EC 3.1.3.5), no gene assigned.
- H2O + Inosine -> D-Ribose + HYXN in the cytosol. Inosine ribohydrolase (EC 3.2.2.1), no gene assigned.
- H2O + GMP -> Phosphate + Guanosine in the cytosol. Guanosine 5'-monophosphate phosphohydrolase (EC 3.1.3.5), no gene assigned.
- H2O + Guanosine -> D-Ribose + Guanine in the cytosol. Guanosine ribohydrolase (EC 3.2.2.1), encoded by QQQ93594_1.
- H2O + dTMP -> Phosphate + Thymidine in the cytosol. Thymidylate 5'-phosphohydrolase (EC 3.1.3.5), no gene assigned.
- H2O + dCMP -> Phosphate + Deoxycytidine in the cytosol. 2'-Deoxycytidine 5'-monophosphate phosphohydrolase (EC 3.1.3.5), no gene assigned.
- H2O + dGMP -> Phosphate + Deoxyguanosine in the cytosol. 2'-Deoxyguanosine 5'-monophosphate phosphohydrolase (EC 3.1.3.5), no gene assigned.
- H2O + dAMP -> Phosphate + Deoxyadenosine in the cytosol. 2'-Deoxyadenosine 5'-monophosphate phosphohydrolase (EC 3.1.3.5), no gene assigned.
- H2O + dUMP -> Phosphate + Deoxyuridine in the cytosol. 2'-Deoxyuridine 5'-monophosphate phosphohydrolase (EC 3.1.3.5), no gene assigned.
- H2O + Nicotinamide ribonucleotide -> Phosphate + N-Ribosylnicotinamide in the cytosol. Nicotinamide ribonucleotide phosphohydrolase (EC 3.1.3.5), no gene assigned.
- H2O + N-Ribosylnicotinamide -> H+ + D-Ribose + Nicotinamide in the cytosol. N-Ribosylnicotinamide ribohydrolase (EC 3.2.2.1), encoded by QQQ93594_1.
- H2O + N-Ribosylnicotinamide -> H+ + Nicotinamide + beta-D-Ribofuranose in the cytosol. N-ribosylnicotinamide ribohydrolase (EC 3.2.2.1), encoded by QQQ93594_1.
- H2O + XMP -> Phosphate + Xanthosine in the cytosol. Xanthosine 5'-phosphate phosphohydrolase (EC 3.1.3.5), no gene assigned.
- H2O + Nicotinate ribonucleotide -> Phosphate + Nicotinate D-ribonucleoside in the cytosol. Nicotinate D-ribonucleotide phosphohydrolase (EC 3.1.3.5), no gene assigned.
- H2O + 5'-Ribonucleotide -> Phosphate + H+ + Ribonucleoside in the cytosol. 5'-ribonucleotide phosphohydrolase (EC 3.1.3.5), no gene assigned.
- H2O + dIMP -> Phosphate + Deoxyinosine in the cytosol. 5'-nucleotidase (dIMP) (EC 3.1.3.5), no gene assigned.